Nitrogen metabolism in Saccharopolyspora erythraea (strain NRRL 23338)
Subsystem of Path2Models BMID000000140957, a genome-scale metabolic model of Saccharopolyspora erythraea (strain NRRL 23338). It holds 16 reactions and 57 genes.
The model assigns no subsystems; reactions are grouped by the KEGG pathway of their KEGG reaction, so a group may be only a fragment of its pathway. Arrows are two-way because the pipeline did not curate directions.

- H(+) + L-glutamine zwitterion + ADP + phosphate <=> NH4(+) + ATP + L-glutamate in the intracellular. L-Glutamate:ammonia ligase (ADP-forming) (EC 6.3.1.2), encoded by glnA or glnA or SACE_RS15015 or SACE_RS25855 or SACE_RS08220 or MetaCyc_GD36_201606_MONOMER or MetaCyc_GD36_201619_MONOMER or MetaCyc_GD36_203055_MONOMER or MetaCyc_GD36_205281_MONOMER.
- H(+) + 2-oxoglutarate + L-glutamine zwitterion + NADPH <=> NADP(+) + 2 L-glutamate in the intracellular. L-Glutamate:NADP+ oxidoreductase (transaminating) (EC 1.4.1.13), encoded by SACE_RS19395 or gltB or SACE_RS27520 or gltB or SACE_RS06485 or SACE_RS18775 or SACE_RS18820 or SACE_RS19855 or gdhA or asnB or asnB or MetaCyc_GD36_203951_MONOMER or MetaCyc_GD36_203952_MONOMER or MetaCyc_GD36_205615_MONOMER or MetaCyc_GD36_205616_MONOMER.
- H(+) + NADH(2-) + 2-oxoglutarate + L-glutamine zwitterion <=> NAD(+) + 2 L-glutamate in the intracellular. L-glutamate:NAD+ oxidoreductase (transaminating) (EC 1.4.1.14), encoded by SACE_RS19395 or gltB or SACE_RS27520 or gltB or SACE_RS06485 or SACE_RS18775 or SACE_RS18820 or SACE_RS19855 or gdhA or asnB or asnB.
- H2O + NAD(+) + L-glutamate <=> H(+) + NADH(2-) + NH4(+) + 2-oxoglutarate in the intracellular. L-glutamate:NAD+ oxidoreductase (deaminating) (EC 1.4.1.2, 1.4.1.3, 1.4.1.4), encoded by SACE_RS06485 or SACE_RS19855 or SACE_RS18775 or SACE_RS18820 or gdhA or SACE_RS19395 or gltB or SACE_RS27520 or gltB or MetaCyc_GD36_201316_MONOMER or MetaCyc_GD36_204046_MONOMER.
- H2O + NADP(+) + L-glutamate <=> H(+) + NH4(+) + 2-oxoglutarate + NADPH in the intracellular. L-Glutamate:NADP+ oxidoreductase (deaminating) (EC 1.4.1.13, 1.4.1.2, 1.4.1.3, 1.4.1.4), encoded by SACE_RS18775 or SACE_RS18820 or gdhA or SACE_RS06485 or SACE_RS19395 or gltB or SACE_RS19855 or SACE_RS27520 or gltB or MetaCyc_GD36_205848_MONOMER or MetaCyc_GD36_203827_MONOMER or MetaCyc_GD36_203836_MONOMER.
- formamide + H2O <=> NH4(+) + formate in the intracellular. Formamide amidohydrolase (EC 3.5.1.49), encoded by fmdA or MetaCyc_GD36_201920_MONOMER.
- 5 H(+) + 3 NADH(2-) + nitrite <=> NH4(+) + 2 H2O + 3 NAD(+) in the intracellular. NIRBD-RXN.c (EC 1.6.6.-, 1.7.1.4), encoded by SACE_RS18425 or nirB or nirD or SACE_RS23815 or SACE_RS23820.
- H(+) + NADH(2-) + nitrate <=> nitrite + H2O + NAD(+) in the intracellular. nitrite:NAD+ oxidoreductase (EC 1.17.3.2, 1.7.1.1, 1.7.1.2), encoded by SACE_RS05675 or SACE_RS18420 or narI or narJ or narH or SACE_RS19750 or MetaCyc_GD36_201151_MONOMER.
- nitrite + H2O + an oxidized electron acceptor <=> nitrate + AH2 in the intracellular. nitrite:acceptor oxidoreductase (EC 1.7.99.4), encoded by SACE_RS18420 or narI or narJ or narH or SACE_RS19750 or SACE_RS05675 or MetaCyc_GD36_203754_MONOMER or MetaCyc_GD36_204021_MONOMER or MetaCyc_GD36_204022_MONOMER or MetaCyc_GD36_204023_MONOMER or MetaCyc_GD36_204024_MONOMER or MetaCyc_GD36_204861_MONOMER.
- nitrite + 2 oxidized ferredoxin + H2O <=> 2 reduced ferredoxin + nitrate in the intracellular. nitrite:ferredoxin oxidoreductase (EC 1.7.7.2), encoded by SACE_RS05675 or SACE_RS18420 or narI or narJ or narH or SACE_RS19750.
- 7 H(+) + nitrite + 6 reduced ferredoxin <=> NH4(+) + 6 oxidized ferredoxin + 2 H2O in the intracellular. Ammonia:ferredoxin oxidoreductase (EC 1.7.7.1), encoded by SACE_RS18425 or nirB or nirD or SACE_RS23815 or SACE_RS23820 or MetaCyc_GD36_201468_MONOMER.
- 5 H(+) + nitrite + 3 NADPH <=> NH4(+) + 2 H2O + 3 NADP(+) in the intracellular. Nitrite reductase (NAD(P)H) (EC 1.7.1.4), encoded by SACE_RS18425 or nirB or nirD or SACE_RS23815 or SACE_RS23820 or MetaCyc_GD36_203755_MONOMER or MetaCyc_GD36_203756_MONOMER or MetaCyc_GD36_203757_MONOMER or MetaCyc_GD36_204859_MONOMER or MetaCyc_GD36_204860_MONOMER.
- H(+) + nitrate + NADPH <=> nitrite + H2O + NADP(+) in the intracellular. nitrite:NADP+ oxidoreductase (EC 1.7.1.1, 1.7.1.2, 1.7.1.3), encoded by SACE_RS05675 or SACE_RS18420 or narI or narJ or narH or SACE_RS19750.
- H(+) + nitrite + H2O + flavin mononucleotide + acetaldehyde <=> FMNH2 + nitroethane + dioxygen in the intracellular. ethylnitronate:oxygen 2-oxidoreductase (nitrite-forming) (EC 1.13.12.16), encoded by SACE_RS07100.
- 6 H(+) + nitrite + 6 ferrocytochrome c <=> NH4(+) + 2 H2O + 6 ferricytochrome c in the intracellular. ammonia:ferricytochrome-c oxidoreductase (EC 1.7.2.2), encoded by SACE_RS18425 or nirB or nirD or SACE_RS23815 or SACE_RS23820.
- H(+) + bicarbonate <=> CO(2) + H2O in the intracellular. carbonate hydro-lyase (carbon-dioxide-forming) (EC 1.6.5.4, 4.2.1.1), encoded by SACE_RS02130 or SACE_RS10010 or MetaCyc_GD36_203693_MONOMER or MetaCyc_GD36_202033_MONOMER.

Genes: SACE_RS19395, gltB, SACE_RS27520, SACE_RS06485, SACE_RS18775, SACE_RS18820, SACE_RS19855, gdhA, asnB, MetaCyc_GD36_203951_MONOMER, MetaCyc_GD36_203952_MONOMER, MetaCyc_GD36_205615_MONOMER, MetaCyc_GD36_205616_MONOMER, MetaCyc_GD36_201316_MONOMER, MetaCyc_GD36_204046_MONOMER, MetaCyc_GD36_205848_MONOMER, MetaCyc_GD36_203827_MONOMER, MetaCyc_GD36_203836_MONOMER, glnA, SACE_RS15015, SACE_RS25855, SACE_RS08220, MetaCyc_GD36_201606_MONOMER, MetaCyc_GD36_201619_MONOMER, MetaCyc_GD36_203055_MONOMER, MetaCyc_GD36_205281_MONOMER, fmdA, MetaCyc_GD36_201920_MONOMER, SACE_RS05675, SACE_RS18420, narI, narJ, narH, SACE_RS19750, MetaCyc_GD36_201151_MONOMER, MetaCyc_GD36_203754_MONOMER, MetaCyc_GD36_204021_MONOMER, MetaCyc_GD36_204022_MONOMER, MetaCyc_GD36_204023_MONOMER, MetaCyc_GD36_204024_MONOMER, MetaCyc_GD36_204861_MONOMER, SACE_RS07100, SACE_RS18425, nirB, nirD, SACE_RS23815, SACE_RS23820, MetaCyc_GD36_203755_MONOMER, MetaCyc_GD36_203756_MONOMER, MetaCyc_GD36_203757_MONOMER, MetaCyc_GD36_204859_MONOMER, MetaCyc_GD36_204860_MONOMER, SACE_RS02130, SACE_RS10010, MetaCyc_GD36_203693_MONOMER, MetaCyc_GD36_202033_MONOMER, MetaCyc_GD36_201468_MONOMER